# Cardiolipin Biosynthesis CL(15:0/16:0/i-24:0/25:0) (SMP0279292)

Organism: Mus musculus
Category: Metabolite Pathway / Metabolic

## Summary
Cardiolipin (CL) is an important component of the inner mitochondrial membrane where it constitutes about 20% of the total lipid composition. It is essential for the optimal function of numerous enzymes that are involved in mitochondrial energy metabolism (Wikipedia). Cardiolipin biosynthesis occurs mainly in the mitochondria, but there also exists an alternative synthesis route for CDP-diacylglycerol that takes place in the endoplasmic reticulum. This second route may supplement this pathway. All membrane-localized enzymes are coloured dark green in the image. First, dihydroxyacetone phosphate (or glycerone phosphate) from glycolysis is used by the cytosolic enzyme glycerol-3-phosphate dehydrogenase [NAD(+)] to synthesize sn-glycerol 3-phosphate. Second, the mitochondrial outer membrane enzyme glycerol-3-phosphate acyltransferase esterifies an acyl-group to the sn-1 position of sn-glycerol 3-phosphate to form 1-acyl-sn-glycerol 3-phosphate (lysophosphatidic acid or LPA). Third, the enzyme 1-acyl-sn-glycerol-3-phosphate acyltransferase converts LPA into phosphatidic acid (PA or 1,2-diacyl-sn-glycerol 3-phosphate) by esterifying an acyl-group to the sn-2 position of the glycerol backbone. PA is then transferred to the inner mitochondrial membrane to continue cardiolipin synthesis. Fourth, magnesium-dependent phosphatidate cytidylyltransferase catalyzes the conversion of PA into CDP-diacylglycerol. Fifth, CDP-diacylglycerol--glycerol-3-phosphate 3-phosphatidyltransferase synthesizes phosphatidylglycerophosphate (PGP). Sixth, phosphatidylglycerophosphatase and protein-tyrosine phosphatase dephosphorylates PGP to form phosphatidylglycerol (PG). Last, cardiolipin synthase catalyzes the synthesis of cardiolipin by transferring a phosphatidyl group from a second CDP-diacylglycerol to PG. It requires a divalent metal cation cofactor.

## References
PMID 3027100, PMID 3755721, PMID 3015943, PMID 1721057, PMID 16682971, PMID 16141072